Teichoic acid biosynthesis - Azoarcus sp. DN11
KEGG pathway azd00552
Organism: Azoarcus sp. DN11 (Prokaryotes > Bacteria > Betaproteobacteria > Azoarcus)
Projected from a reference pathway through KEGG orthologs, so not all of it need apply to this organism.
Class: Metabolism > Glycan biosynthesis and metabolism

[Reactions]
- di-trans,poly-cis-Undecaprenyl diphosphate => di-trans,poly-cis-Undecaprenyl phosphate. di-trans,poly-cis-Undecaprenyl diphosphate + H2O <=> di-trans,poly-cis-Undecaprenyl phosphate + Orthophosphate (R05627, EC 3.6.1.27). Catalysed by undecaprenyl-diphosphatase: CDA09_18640; undecaprenyl-diphosphatase: CDA09_20260.
- N-Acetyl-alpha-D-glucosaminyl-diphospho-ditrans,octacis-undecaprenol + UDP-N-acetyl-D-mannosamine => N-Acetyl-beta-D-mannosaminyl-(1->4)-N-acetyl-alpha-D-glucosaminyl-diphospho-ditrans,octacis-undecaprenol. UDP-N-acetyl-D-mannosamine + N-Acetyl-alpha-D-glucosaminyl-diphospho-ditrans,octacis-undecaprenol <=> N-Acetyl-beta-D-mannosaminyl-(1->4)-N-acetyl-alpha-D-glucosaminyl-diphospho-ditrans,octacis-undecaprenol + UDP (R06129, EC 2.4.1.187). Catalysed by N-acetylglucosaminyldiphosphoundecaprenol N-acetyl-beta-D-mannosaminyltransferase: CDA09_05075.
- UDP-D-glucose + 1,2-Diacyl-sn-glycerol => beta-Glc-DAG. UDP-D-glucose + 1,2-Diacyl-sn-glycerol <=> UDP + beta-Glc-DAG (R12898, EC 2.4.1.315). Catalysed by processive 1,2-diacylglycerol beta-glucosyltransferase: CDA09_21565.
- UDP-D-glucose + beta-Glc-DAG => Glc2-DAG. UDP-D-glucose + beta-Glc-DAG <=> UDP + Glc2-DAG (R12899, EC 2.4.1.315). Catalysed by processive 1,2-diacylglycerol beta-glucosyltransferase: CDA09_21565.
- UDP-D-glucose + 1,2-Diacyl-sn-glycerol => alpha-Glc-DAG. UDP-D-glucose + 1,2-Diacyl-sn-glycerol <=> UDP + alpha-Glc-DAG (R12902, EC 2.4.1.337). Catalysed by 1,2-diacylglycerol 3-alpha-glucosyltransferase: CDA09_04650.
